One subsystem of YL31 (AGStecher/OMM12-Resource), a genome-scale metabolic model of Flavonifractor plautii: 6 reactions and 1 gene.

1. fumarate reductase, EC 1.3.5.1
   Fumarate + Menaquinol 8 → Succinate + Menaquinone 8  (cytosol)
   Genes: QQR05997_1

2. fumarate reductase complex (i.e. FRD, involved in anaerobic respiration, repressed in aerobic respiration), EC 1.3.5.1
   Succinate + Ubiquinone-8 → Fumarate + Ubiquinol-8  (cytosol)

3. fumarate reductase, EC 1.3.5.1
   Fumarate + 2-Demethylmenaquinol 8 → Succinate + 2-Demethylmenaquinone 8  (cytosol)
   Genes: QQR05997_1

4. Succinic dehydrogenase, EC 1.3.5.1
   Succinate + Ubiquinone-6 → Fumarate + Ubiquinol-6  (cytosol)

5. succinate dehydrogenase (menaquinol 7:0 proton), EC 1.3.5.1
   Fumarate [cytosol] + mql7 [extracellular space] ⇌ Succinate [cytosol] + Menaquinone 7 [extracellular space]
   Genes: QQR05997_1

6. succinate dehydrogenase (methylmenaquinol 7: 0proton), EC 1.3.5.1
   Fumarate [cytosol] + methymenaquinol 7 [extracellular space] → Succinate [cytosol] + methylmenaquinone 7 [extracellular space]
   Genes: QQR05997_1

Subsystem: NADH to fumarate electron transfer